One subsystem of AGORA 1.03 Pseudoflavonifractor capillosus strain ATCC 29799, a genome-scale metabolic model of Pseudoflavonifractor capillosus strain ATCC 29799: 9 reactions and 8 genes.

reaction | equation | compartment | EC | gene rule | PMID
alkaline phosphatase (Dihydroneopterin) | 7,8-dihydroneopterin 3-triphosphate(4-) + 3 H2O => Dihydroneopterin + 2 H+ + 3 phosphate | cytosol | 3.1.3.1 | 411467.6.peg.127 and 411467.6.peg.2613 | -
dihydrofolate reductase | 7,8-Dihydrofolate + NADP+ <=> Folate + NADPH | cytosol | - | 411467.6.peg.3306 or 411467.6.peg.3381 | -
Dihydrofolate Reductase | 7,8-Dihydrofolate + H+ + NADPH <=> NADP+ + 5,6,7,8-Tetrahydrofolate | cytosol | 1.5.1.3 | 411467.6.peg.3306 or 411467.6.peg.3381 | -
Formate-Tetrahydrofolate Ligase | ATP + Formate + 5,6,7,8-Tetrahydrofolate => 10-Formyltetrahydrofolate + ADP + phosphate | cytosol | - | 411467.6.peg.45 | -
Methenyltetrahydrofolate Cyclohydrolase | H2O + 5,10-Methenyltetrahydrofolate <=> 10-Formyltetrahydrofolate + H+ | cytosol | 1.5.1.15, 3.5.4.9 | 411467.6.peg.1641 or 411467.6.peg.45 | -
5-Formethyltetrahydrofolate Cyclo-Ligase | 5-formyltetrahydrofolate(2-) + ATP => ADP + 5,10-Methenyltetrahydrofolate + phosphate | cytosol | 6.3.3.2 | 411467.6.peg.697 | -
Methylenetetrahydrofolate Dehydrogenase (NADP) | 5,10-Methylenetetrahydrofolate + NADP+ <=> 5,10-Methenyltetrahydrofolate + NADPH | cytosol | 1.5.1.5 | 411467.6.peg.1641 | -
methylenetetrahydrofolate reductase NADPH2 | 5-Methyltetrahydrofolate + NADP+ <=> 2 H+ + 5,10-Methylenetetrahydrofolate + NADPH | cytosol | - | 411467.6.peg.2761 | -
5-Methyltetrahydrofolate:NAD+ Oxidoreductase / Ec:1.5.1.20 | 5-Methyltetrahydrofolate + NAD+ <=> 2 H+ + 5,10-Methylenetetrahydrofolate + NADH | cytosol | - | 411467.6.peg.2761 | -

Genes: 411467.6.peg.127, 411467.6.peg.2613, 411467.6.peg.3306, 411467.6.peg.3381, 411467.6.peg.697, 411467.6.peg.45, 411467.6.peg.2761, 411467.6.peg.1641

Subsystem: Folate metabolism